One subsystem of Gut microbiome atlas model msp_0236, a genome-scale metabolic model of [Eubacterium] ventriosum (metagenomic species pangenome msp_0236): 4 reactions.
The model file names no subsystems; reactions are grouped by the subsystem or pathway that their identifiers have in BiGG, VMH, KEGG or MetaCyc, so a group may be only a fragment of its pathway.

- H2O + 3-phosphoadenylylsulfate → Phosphate + H+ + APS in the cytosol. 3'-Phospho-5'-adenylyl sulfate 3'(2')-phosphohydrolase (EC 3.1.3.7), no gene assigned.
- H2O + O2 + S → H+ + Sulfite in the cytosol. Sulfur:oxygen oxidoreductase (EC 1.13.11.18), no gene assigned.
- H2O + O2 + Sulfite → H2O2 + Sulfate + H+ in the cytosol. Sulfite:oxygen oxidoreductase (EC 1.8.3.1), no gene assigned.
- 3-phosphoadenylylsulfate + trdrd → Adenosine 3-5-bisphosphate + Sulfite + trdox in the cytosol. adenosine 3',5'-bisphosphate,sulfite:oxidized-thioredoxin oxidoreductase (EC 1.8.4.8), no gene assigned.

Subsystem: Sulfur metabolism